A KEGG organism pathway
Organism: Macrobrachium nipponense (oriental river prawn) (Eukaryotes > Animals > other Arthropods > Crustaceans) (part 7 of 10)
Genes are placed on KEGG's reference pathway by orthology. The organism may not use every step.

Further reactions:
- 2-Oxobutanoate <=> 2-(alpha-Hydroxypropyl)thiamine diphosphate. 2-Oxobutanoate + Thiamin diphosphate <=> 2-(alpha-Hydroxypropyl)thiamine diphosphate + CO2 (R10996, EC 1.2.4.4). Catalysed by 2-oxoisovalerate dehydrogenase E1 component subunit alpha: 135211861, 135211863; 2-oxoisovalerate dehydrogenase E1 component subunit beta: 135216477, 135216770.
- 2-(alpha-Hydroxypropyl)thiamine diphosphate <=> Enzyme N6-(S-propyldihydrolipoyl)lysine. 2-(alpha-Hydroxypropyl)thiamine diphosphate + Enzyme N6-(lipoyl)lysine <=> Enzyme N6-(S-propyldihydrolipoyl)lysine + Thiamin diphosphate (R10997, EC 1.2.4.4). Catalysed by 2-oxoisovalerate dehydrogenase E1 component subunit alpha: 135211861, 135211863; 2-oxoisovalerate dehydrogenase E1 component subunit beta: 135216477, 135216770.
- (S)-3-Methyl-2-oxopentanoic acid <=> [Dihydrolipoyllysine-residue (2-methylpropanoyl)transferase] S-(2-methylbutanoyl)dihydrolipoyllysine. (S)-3-Methyl-2-oxopentanoic acid + Enzyme N6-(lipoyl)lysine <=> [Dihydrolipoyllysine-residue (2-methylpropanoyl)transferase] S-(2-methylbutanoyl)dihydrolipoyllysine + CO2 (R04225, EC 1.2.4.4). Catalysed by 2-oxoisovalerate dehydrogenase E1 component subunit alpha: 135211861, 135211863; 2-oxoisovalerate dehydrogenase E1 component subunit beta: 135216477, 135216770.
- alpha-D-Glucose <=> D-Fructose (R00878, EC 5.3.1.5). Catalysed by xylose isomerase: 135200917, 135200918, 135201257, 135212497.
- D-Fructose <=> D-Fructose 6-phosphate. ATP + D-Fructose <=> ADP + D-Fructose 6-phosphate (R00760, EC 2.7.1.1). Catalysed by hexokinase: Hex-A, 135226434.
- D-Fructose <=> D-Fructose 1-phosphate. ATP + D-Fructose <=> ADP + D-Fructose 1-phosphate (R00866, EC 2.7.1.3). Catalysed by ketohexokinase: 135201610.
- D-Fructose 1-phosphate <=> Glycerone phosphate. D-Fructose 1-phosphate <=> Glycerone phosphate + D-Glyceraldehyde (R02568, EC 4.1.2.13). Catalysed by fructose-bisphosphate aldolase, class I: 135219850, 135219851, 135220000.
- alpha-D-Glucose <=> beta-D-Glucose (R01602, EC 5.1.3.3). Catalysed by aldose 1-epimerase: 135208025.
- beta-D-Glucose <=> beta-D-Glucose 6-phosphate. ATP + beta-D-Glucose <=> ADP + beta-D-Glucose 6-phosphate (R01600, EC 2.7.1.1). Catalysed by hexokinase: Hex-A, 135226434.
- beta-D-Glucose <=> beta-D-Glucose 6-phosphate. beta-D-Glucose + ADP <=> beta-D-Glucose 6-phosphate + AMP (R09086, EC 2.7.1.147). Catalysed by ADP-dependent glucokinase: 135223500.
- alpha-D-Glucose <=> Dextrin. Dextrin + H2O <=> D-Glucose + Dextrin (R01791, EC 3.2.1.10). Catalysed by sucrase-isomaltase: 135205203.
- alpha-D-Glucose 6-phosphate <=> alpha-D-Glucose. alpha-D-Glucose 6-phosphate + H2O <=> alpha-D-Glucose + Orthophosphate (R01788, EC 3.1.3.9). Catalysed by glucose-6-phosphatase: 135205004, 135220588.
- (Man)1 (Ser/Thr)1 <=> (GlcNAc)1 (Man)1 (Ser/Thr)1. UDP-N-acetyl-D-glucosamine + G13027 <=> UDP + G13026 (R07619, EC 2.4.1.-). Catalysed by beta-1,2-N-acetylglucosaminyltransferase: 135197987, 135207550, 135212919, 135212937, 135213174, 135214034, 135217982, 135218141, 135218487, 135219035, 135224037.
- CTP <=> CMP. CTP + H2O <=> CMP + Diphosphate (R00515, EC 3.6.1.9). Catalysed by ectonucleotide pyrophosphatase/phosphodiesterase family member 1/3: 135198381, 135218513, 135221461, 135221659, 135221660.
- CMP <=> Cytidine. CMP + H2O <=> Cytidine + Orthophosphate (R00511, EC 3.1.3.5, 3.1.3.91). Catalysed by 5'-nucleotidase: Nt5b, 135224302; 5'-nucleotidase: 135224314; 7-methylguanosine nucleotidase: cN-IIIB (135211118).
- Cytidine <=> Uridine. Cytidine + H2O <=> Uridine + Ammonia (R01878, EC 3.5.4.5). Catalysed by cytidine deaminase: 135208491.
- Malonate <=> Malonyl-CoA. ATP + Malonate + CoA <=> AMP + Diphosphate + Malonyl-CoA (R12300, EC 6.2.1.76, 6.2.1.-). Catalysed by malonyl-CoA/methylmalonyl-CoA synthetase: 135222580.
- Uracil <=> Pseudouridine 5'-phosphate. Uracil + D-Ribose 5-phosphate <=> Pseudouridine 5'-phosphate + H2O (R01055, EC 4.2.1.70). Catalysed by pseudouridylate synthase / pseudouridine kinase: 135219937.
- CMP <=> Cytidine. ATP + Cytidine <=> ADP + CMP (R00513, EC 2.7.1.48). Catalysed by uridine kinase: 135197152, 135197158, 135221241.
- CMP <=> Cytidine. UTP + Cytidine <=> UDP + CMP (R00516). Catalysed by uridine kinase: 135197152, 135197158, 135221241.
- CMP <=> Cytidine. GTP + Cytidine <=> GDP + CMP (R00517, EC 2.7.1.48). Catalysed by uridine kinase: 135197152, 135197158, 135221241.
- CMP <=> Cytidine. dATP + Cytidine <=> dADP + CMP (R01548). Catalysed by uridine kinase: 135197152, 135197158, 135221241.
- CMP <=> Cytidine. dGTP + Cytidine <=> dGDP + CMP (R02091). Catalysed by uridine kinase: 135197152, 135197158, 135221241.
- CMP <=> Cytidine. dCTP + Cytidine <=> dCDP + CMP (R02371). Catalysed by uridine kinase: 135197152, 135197158, 135221241.
- CMP <=> Cytidine. dUTP + Cytidine <=> dUDP + CMP (R02372). Catalysed by uridine kinase: 135197152, 135197158, 135221241.
- CTP <=> CDP. CTP + H2O <=> CDP + Orthophosphate (R00569, EC 3.6.1.5). Catalysed by apyrase: 135196375.
- CDP <=> CMP. ATP + CMP <=> ADP + CDP (R00512, EC 2.7.4.14). Catalysed by UMP-CMP kinase: Dak1.
- CDP <=> CMP. CDP + H2O <=> CMP + Orthophosphate (R00514, EC 3.6.1.5). Catalysed by apyrase: 135196375.
- dCTP <=> dCMP. dCTP + H2O <=> dCMP + Diphosphate (R01668, EC 3.6.1.12). Catalysed by dCTP diphosphatase: 135212478.
- UTP <=> UDP. UTP + H2O <=> UDP + Orthophosphate (R00159, EC 3.6.1.5). Catalysed by apyrase: 135196375.
- dUDP <=> dUMP. ATP + dUMP <=> ADP + dUDP (R02098, EC 2.7.4.9). Catalysed by dTMP kinase: 135225339, 135225814.
- L-Lysine + Biotin <=> Biocytin. Biocytin + H2O <=> Biotin + L-Lysine (R01077, EC 3.5.1.12). Catalysed by biotinidase: 135204293.
- D-Proline <=> 1-Pyrroline-2-carboxylate. D-Proline + Oxygen <=> 1-Pyrroline-2-carboxylate + Hydrogen peroxide (R02894, EC 1.4.3.3). Catalysed by D-amino-acid oxidase: Daao2.
- (S)-2,3,4,5-Tetrahydropyridine-2-carboxylate <=> L-Pipecolate. L-Pipecolate + Oxygen <=> (S)-2,3,4,5-Tetrahydropyridine-2-carboxylate + Hydrogen peroxide (R02204, EC 1.5.3.7). Catalysed by sarcosine oxidase / L-pipecolate oxidase: 135207574, 135220836.
- L-Serine <=> D-Serine (R00589, EC 5.1.1.18). Catalysed by serine racemase: 135204854, 135218004.
- D-Serine <=> Pyruvate. D-Serine <=> Pyruvate + Ammonia (R00221, EC 4.3.1.18). Catalysed by D-serine ammonia-lyase: 135203762.
- L-Serine <=> Dehydroalanine. L-Serine <=> Dehydroalanine + H2O (R00590, EC 4.3.1.17). Catalysed by L-serine/L-threonine ammonia-lyase: 135209680.
- L-Serine <=> L-Cysteine. L-Serine + Hydrogen sulfide <=> L-Cysteine + H2O (R00891, EC 4.2.1.22). Catalysed by cystathionine beta-synthase: 135200451.
- L-Serine <=> 5,10-Methylenetetrahydromethanopterin. L-Serine + 5,6,7,8-Tetrahydromethanopterin <=> 5,10-Methylenetetrahydromethanopterin + Glycine + H2O (R09099, EC 2.1.2.1). Catalysed by glycine hydroxymethyltransferase: Shmt.
- UDP-N-acetyl-alpha-D-glucosamine <=> Chitin. UDP-N-acetyl-alpha-D-glucosamine + Chitin <=> UDP + Chitin (R02335, EC 2.4.1.16). Catalysed by chitin synthase: kkv (135211169).
- Chitin <=> N-Acetyl-D-glucosamine. Chitin + H2O <=> N-Acetyl-D-glucosamine + Chitin (R01206, EC 3.2.1.14). Catalysed by chitinase: 135195918, 135196268, 135196269, 135196271, 135196272, 135196273, 135196274, Cht7 (135198018), 135200375, 135200733, 135205319, 135211867, 135211868, 135211869, 135211985, 135212136, 135212541, 135212543, 135212876, 135212877, 135213663, 135213664, 135213665, 135213666, 135213892, 135214301, 135220879.
- Chitin <=> Chitobiose. Chitin + H2O <=> Chitobiose + Chitin (R02334, EC 3.2.1.14). Catalysed by chitinase: 135195918, 135196268, 135196269, 135196271, 135196272, 135196273, 135196274, Cht7, 135200375, 135200733, 135205319, 135211867, 135211868, 135211869, 135211985, 135212136, 135212541, 135212543, 135212876, 135212877, 135213663, 135213664, 135213665, 135213666, 135213892, 135214301, 135220879.
- Chitobiose <=> N-Acetyl-D-glucosamine. Chitobiose + H2O <=> 2 N-Acetyl-D-glucosamine (R00022, EC 3.2.1.52). Catalysed by hexosaminidase: 135205607, 135208035, 135208038, 135210206, 135212715, 135212716, 135213563, 135213649, 135220831, 135222038, 135222039.
- Uroporphyrinogen I <=> Coproporphyrinogen I. Uroporphyrinogen I <=> Coproporphyrinogen I + 4 CO2 (R04972, EC 4.1.1.37). Catalysed by uroporphyrinogen decarboxylase: Urod.
- Chlorophyllide <=> Chlorophyll a. Chlorophyll a + H2O <=> Chlorophyllide + Phytol (R05618, EC 3.1.1.14). Catalysed by chlorophyllase: 135212008.
- Heme <=> Biliverdin. Heme + 3 [Reduced NADPH---hemoprotein reductase] + 3 Oxygen <=> Biliverdin + CO + Fe2+ + 3 [Oxidized NADPH---hemoprotein reductase] + 3 H2O (R00311, EC 1.14.14.18). Catalysed by heme oxygenase 2: Ho (135224470).
- Heme <=> Cytochrome c. Cytochrome c <=> Apocytochrome c + Heme (R02480, EC 4.4.1.17). Catalysed by cytochrome c heme-lyase: Cchl (135209751).
- Heme <=> Heme O. Heme + H2O + trans,trans-Farnesyl diphosphate <=> Heme O + Diphosphate (R07411, EC 2.5.1.141). Catalysed by heme o synthase: Cox10 (135202529).
- Heme O <=> Heme A. Heme O + H2O + 2 Acceptor <=> Heme A + 2 Reduced acceptor (R07412, EC 1.17.99.9). Catalysed by heme a synthase: 135226474.
- L-Proline <=> Hydroxyproline. L-Proline + 2-Oxoglutarate + Oxygen <=> Hydroxyproline + Succinate + CO2 (R01252, EC 1.14.11.2). Catalysed by prolyl 4-hydroxylase: 135202022, 135208178, 135208179, 135208192, 135208398, 135217428, 135217438, 135217610, 135220727, 135222640, 135224160, 135224793, 135224794.
- Hydroxyproline <=> L-1-Pyrroline-3-hydroxy-5-carboxylate. Hydroxyproline + NAD+ <=> L-1-Pyrroline-3-hydroxy-5-carboxylate + NADH + H+ (R03291, EC 1.5.1.2). Catalysed by pyrroline-5-carboxylate reductase: P5cr, P5cr-2.
- Hydroxyproline <=> L-1-Pyrroline-3-hydroxy-5-carboxylate. Hydroxyproline + NADP+ <=> L-1-Pyrroline-3-hydroxy-5-carboxylate + NADPH + H+ (R03293, EC 1.5.1.2). Catalysed by pyrroline-5-carboxylate reductase: P5cr, P5cr-2.
- Hydroxyproline <=> L-1-Pyrroline-3-hydroxy-5-carboxylate. Hydroxyproline + Quinone <=> L-1-Pyrroline-3-hydroxy-5-carboxylate + Hydroquinone (R03295, EC 1.5.5.3). Catalysed by hydroxyproline dehydrogenase: 135202330.
- alpha-D-Ribose 1-phosphate <=> D-Ribose 5-phosphate (R01057, EC 5.4.2.2, 5.4.2.7). Catalysed by phosphoglucomutase: Pgm1; phosphoglucomutase / phosphopentomutase: 135215636, 135215638.
- UMP <=> UTP. UTP + H2O <=> UMP + Diphosphate (R00662, EC 3.6.1.9). Catalysed by ectonucleotide pyrophosphatase/phosphodiesterase family member 1/3: 135198381, 135218513, 135221461, 135221659, 135221660.
- UMP <=> Uridine. UMP + H2O <=> Uridine + Orthophosphate (R00963, EC 3.1.3.5). Catalysed by 5'-nucleotidase: Nt5b, 135224302; 5'-nucleotidase: 135224314.
- UMP <=> Uridine. UTP + Uridine <=> UDP + UMP (R00967). Catalysed by uridine kinase: 135197152, 135197158, 135221241.
- UMP <=> Uridine. GTP + Uridine <=> GDP + UMP (R00968, EC 2.7.1.48). Catalysed by uridine kinase: 135197152, 135197158, 135221241.
- UMP <=> Uridine. ITP + Uridine <=> IDP + UMP (R00970). Catalysed by uridine kinase: 135197152, 135197158, 135221241.
- UMP <=> Uridine. dGTP + Uridine <=> dGDP + UMP (R01880). Catalysed by uridine kinase: 135197152, 135197158, 135221241.
- UMP <=> Uridine. dTTP + Uridine <=> dTDP + UMP (R02097). Catalysed by uridine kinase: 135197152, 135197158, 135221241.
- UMP <=> Uridine. dCTP + Uridine <=> dCDP + UMP (R02327). Catalysed by uridine kinase: 135197152, 135197158, 135221241.
- UMP <=> Uridine. dUTP + Uridine <=> dUDP + UMP (R02332). Catalysed by uridine kinase: 135197152, 135197158, 135221241.
- Riboflavin <=> FMN. FMN + H2O <=> Riboflavin + Orthophosphate (R00548, EC 3.1.3.2). Catalysed by low molecular weight phosphotyrosine protein phosphatase: 135216399; lysosomal acid phosphatase: 135195013.
- FAD <=> FMN. FAD + H2O <=> AMP + FMN (R00160, EC 3.6.1.9). Catalysed by ectonucleotide pyrophosphatase/phosphodiesterase family member 1/3: 135198381, 135218513, 135221461, 135221659, 135221660.
- Thiamin diphosphate <=> Thiamin monophosphate. Thiamin diphosphate + H2O <=> Thiamin monophosphate + Orthophosphate (R00615, EC 3.6.1.15). Catalysed by nucleoside-triphosphatase: 135205553.
- Thiamin diphosphate <=> Thiamin triphosphate. Thiamin diphosphate + ADP <=> Thiamin triphosphate + AMP (R11319, EC 2.7.4.3). Catalysed by adenylate kinase: Ak1, Ak2.
- 1-Phosphatidyl-D-myo-inositol <=> Inositol 1-phosphate. 1-Phosphatidyl-D-myo-inositol + H2O <=> Inositol 1-phosphate + 1,2-Diacyl-sn-glycerol (R03332, EC 3.1.4.11). Catalysed by phosphatidylinositol phospholipase C, gamma-1: sl; phosphatidylinositol phospholipase C, delta: 135217861; phosphatidylinositol phospholipase C, beta: norpA, Plc21C; phosphatidylinositol phospholipase C, epsilon: 135195003.
- Inositol 1-phosphate <=> myo-Inositol. Inositol 1-phosphate + H2O <=> myo-Inositol + Orthophosphate (R01185, EC 3.1.3.25). Catalysed by myo-inositol-1(or 4)-monophosphatase: 135218355.
- myo-Inositol <=> 2,4,6/3,5-Pentahydroxycyclohexanone. myo-Inositol + NAD+ <=> 2,4,6/3,5-Pentahydroxycyclohexanone + NADH + H+ (R01183, EC 1.1.1.18). Catalysed by myo-inositol 2-dehydrogenase / D-chiro-inositol 1-dehydrogenase: 135206937.
- myo-Inositol + CDP-diacylglycerol <=> 1-Phosphatidyl-D-myo-inositol. CDP-diacylglycerol + myo-Inositol <=> CMP + 1-Phosphatidyl-D-myo-inositol (R01802, EC 2.7.8.11). Catalysed by CDP-diacylglycerol--inositol 3-phosphatidyltransferase: Pis (135204223).
- 1-Phosphatidyl-D-myo-inositol <=> 1-Phosphatidyl-1D-myo-inositol 3-phosphate. ATP + 1-Phosphatidyl-D-myo-inositol <=> ADP + 1-Phosphatidyl-1D-myo-inositol 3-phosphate (R03362, EC 2.7.1.137, 2.7.1.154). Catalysed by phosphatidylinositol 3-kinase: Pi3K59F (135216713); phosphatidylinositol-4-phosphate 3-kinase: Pi3K68D (135214478).
- 1-Phosphatidyl-D-myo-inositol <=> 1-Phosphatidyl-1D-myo-inositol 3-phosphate. 1-Phosphatidyl-1D-myo-inositol 3-phosphate + H2O <=> 1-Phosphatidyl-D-myo-inositol + Orthophosphate (R03363, EC 3.1.3.67). Catalysed by phosphatidylinositol-3,4,5-trisphosphate 3-phosphatase and dual-specificity protein phosphatase PTEN: 135210060.
- 1-Phosphatidyl-D-myo-inositol <=> 1-Phosphatidyl-1D-myo-inositol 4-phosphate. 1-Phosphatidyl-1D-myo-inositol 4-phosphate + H2O <=> 1-Phosphatidyl-D-myo-inositol + Orthophosphate (R11680, EC 3.1.3.-). Catalysed by phosphatidylinositol 4-phosphatase: Sac1 (135202573); phosphatidylinositol 4-phosphatase: 135207366.
- 1-Phosphatidyl-1D-myo-inositol 4-phosphate <=> 1-Phosphatidyl-D-myo-inositol 4,5-bisphosphate. 1-Phosphatidyl-D-myo-inositol 4,5-bisphosphate + H2O <=> 1-Phosphatidyl-1D-myo-inositol 4-phosphate + Orthophosphate (R04404, EC 3.1.3.36). Catalysed by inositol polyphosphate 5-phosphatase INPP5B/F: 135207770, 135207904; inositol polyphosphate 5-phosphatase INPP5E: INPP5E (135205792); synaptojanin: 135209518, 135209598.
- 1-Phosphatidyl-1D-myo-inositol 4-phosphate <=> 1-Phosphatidyl-1D-myo-inositol 3,4-bisphosphate. ATP + 1-Phosphatidyl-1D-myo-inositol 4-phosphate <=> ADP + 1-Phosphatidyl-1D-myo-inositol 3,4-bisphosphate (R05795, EC 2.7.1.154). Catalysed by phosphatidylinositol-4-phosphate 3-kinase: Pi3K68D.
- (GlcN)1 (Ino(acyl)-P)1 (Man)3 (EtN)1 (P)1 <=> (GlcN)1 (Ino(acyl)-P)1 (Man)4 (EtN)1 (P)1. Dolichyl phosphate D-mannose + G00149 <=> Dolichyl phosphate + G00140 (R07129, EC 2.4.1.-). Catalysed by GPI mannosyltransferase 4: PIG-Z (135194973).
- (GlcN)1 (Ino(acyl)-P)1 (Man)4 (EtN)1 (P)1 <=> (GlcN)1 (Ino(acyl)-P)1 (Man)4 (EtN)2 (P)2. Phosphatidylethanolamine + G00140 <=> 1,2-Diacyl-sn-glycerol + G00141 (R05923, EC 2.7.-.-). Catalysed by GPI ethanolamine phosphate transferase 2/3 subunit F: PIG-F; GPI ethanolamine phosphate transferase 3 subunit O: PIG-O.
- (GlcN)1 (Ino(acyl)-P)1 (Man)4 (EtN)2 (P)2 <=> (GlcN)1 (Ino(acyl)-P)1 (Man)4 (EtN)3 (P)3. Phosphatidylethanolamine + G00141 <=> 1,2-Diacyl-sn-glycerol + G00151 (R05924, EC 2.7.-.-). Catalysed by GPI ethanolamine phosphate transferase 2/3 subunit F: PIG-F.
- 2-Polyprenyl-6-methoxyphenol <=> 2-Polyprenyl-6-methoxy-1,4-benzoquinone. 2-Polyprenyl-6-methoxyphenol + Oxygen <=> 2-Polyprenyl-6-methoxy-1,4-benzoquinone + H2O (R08773, EC 1.14.13.-). Catalysed by 4-hydroxy-3-polyprenylbenzoate 5-hydroxylase / 2-methoxy-6-polyprenylphenol 4-hydroxylase: 135215076.
- 2-Polyprenyl-6-methoxy-1,4-benzoquinone <=> 2-Polyprenyl-3-methyl-6-methoxy-1,4-benzoquinone. 2-Polyprenyl-6-methoxy-1,4-benzoquinone + S-Adenosyl-L-methionine <=> 2-Polyprenyl-3-methyl-6-methoxy-1,4-benzoquinone + S-Adenosyl-L-homocysteine (R08774). Catalysed by 2-methoxy-6-polyprenyl-1,4-benzoquinol methylase: 135226385.
- 2-Polyprenyl-3-methyl-6-methoxy-1,4-benzoquinone <=> 2-Polyprenyl-3-methyl-5-hydroxy-6-methoxy-1,4-benzoquinone. 2-Polyprenyl-3-methyl-6-methoxy-1,4-benzoquinone + Reduced acceptor + Oxygen <=> 2-Polyprenyl-3-methyl-5-hydroxy-6-methoxy-1,4-benzoquinone + Acceptor + H2O (R08775, EC 1.14.13.-). Catalysed by 3-demethoxyubiquinol 3-hydroxylase: Coq7.
- L-Homocysteine <=> L-Methionine. S-Methyl-L-methionine + L-Homocysteine <=> 2 L-Methionine (R11063, EC 2.1.1.10). Catalysed by homocysteine S-methyltransferase: 135218500.
- UDP-glucose <=> D-Glucose 1-phosphate. UDP-glucose + H2O <=> UMP + D-Glucose 1-phosphate (R00287, EC 3.6.1.9). Catalysed by ectonucleotide pyrophosphatase/phosphodiesterase family member 1/3: 135198381, 135218513, 135221461, 135221659, 135221660.
- Sucrose <=> D-Glucose + D-Fructose. Sucrose + H2O <=> D-Fructose + D-Glucose (R00801, EC 3.2.1.10, 3.2.1.20, 3.2.1.48). Catalysed by alpha-glucosidase: 135205308, 135211124, 135216330; sucrase-isomaltase: 135205203; lysosomal alpha-glucosidase: 135215170, 135216042.
- alpha,alpha-Trehalose <=> D-Glucose. alpha,alpha-Trehalose + H2O <=> 2 D-Glucose (R00010, EC 3.2.1.28). Catalysed by alpha,alpha-trehalase: 135205921, 135224632.
- UDP-glucose <=> alpha,alpha'-Trehalose 6-phosphate. UDP-glucose + alpha-D-Glucose 6-phosphate <=> UDP + alpha,alpha'-Trehalose 6-phosphate (R02737, EC 2.4.1.15). Catalysed by trehalose 6-phosphate synthase/phosphatase: Tps1 (135213648).
- alpha,alpha'-Trehalose 6-phosphate <=> alpha,alpha-Trehalose. alpha,alpha'-Trehalose 6-phosphate + H2O <=> alpha,alpha-Trehalose + Orthophosphate (R02778, EC 3.1.3.12). Catalysed by trehalose 6-phosphate synthase/phosphatase: Tps1.
- UDP-glucuronate <=> D-Glucuronate. UDP-glucuronate + H2O <=> UDP + D-Glucuronate (R08615, EC 2.4.1.17). Catalysed by glucuronosyltransferase: 135207970, 135213027, 135213423, 135219866, 135221087.
- D-Glucuronolactone <=> D-Glucarate. D-Glucuronolactone + NAD+ + 2 H2O <=> D-Glucarate + NADH + H+ (R02957, EC 1.2.1.3). Catalysed by aldehyde dehydrogenase (NAD+): Aldh, 135199003, 135213792; aldehyde dehydrogenase family 9 member A1: 135226539; aldehyde dehydrogenase family 7 member A1: Aldh7A1.
- L-Arabitol <=> L-Arabinose. L-Arabitol + NAD+ <=> L-Arabinose + NADH + H+ (R01758, EC 1.1.1.21). Catalysed by aldehyde reductase: 135197723.
- L-Arabitol <=> L-Arabinose. L-Arabitol + NADP+ <=> L-Arabinose + NADPH + H+ (R01759, EC 1.1.1.21). Catalysed by aldehyde reductase: 135197723.
- (GlcNAc)3 (Man)3 (Asn)1 <=> (GlcNAc)3 (LFuc)1 (Man)3 (Asn)1. GDP-L-fucose + G00014 <=> GDP + G10770 (R09319, EC 2.4.1.68). Catalysed by glycoprotein 6-alpha-L-fucosyltransferase: FucT6.
- (Gal)1 (GlcNAc)3 (LFuc)1 (Man)3 (Asn)1 <=> (Gal)1 (GlcNAc)2 (LFuc)1 (Man)3 (Asn)1. G13057 + H2O <=> N-Acetyl-D-glucosamine + G13058 (R09323, EC 3.2.1.52). Catalysed by hexosaminidase: 135196981, 135200838, 135210314, 135220560.
- (Gal)1 (GlcNAc)2 (LFuc)1 (Man)3 (Asn)1 <=> (Gal)1 (GlcNAc)2 (LFuc)2 (Man)3 (Asn)1. GDP-L-fucose + G13058 <=> GDP + G13059 (R09324, EC 2.4.1.-). Catalysed by alpha-1,3-fucosyltransferase: 135197102, 135197889, 135201284, 135201988, 135201989, 135201990, 135201992, 135202023, 135202025, 135202026, 135202027, 135202032, 135205217, 135218025, 135222890, 135223142, 135225670.
- (GlcNAc)3 (LFuc)1 (Man)3 (Asn)1 <=> (GlcNAc)3 (LFuc)2 (Man)3. GDP-L-fucose + G10770 <=> GDP + G05477 (R11318, EC 2.4.1.214). Catalysed by glycoprotein 3-alpha-L-fucosyltransferase: 135201987, FucTA (135207851).
- (GlcNAc)4 (Man)3 (Xyl)1 (Asn)1 <=> (GlcNAc)4 (LFuc)1 (Man)3 (Xyl)1 (Asn)1. GDP-L-fucose + G00179 <=> GDP + G13056 (R09318, EC 2.4.1.214). Catalysed by glycoprotein 3-alpha-L-fucosyltransferase: 135201987, FucTA.
- Indole-3-acetaldehyde <=> Indole-3-acetate. Indole-3-acetaldehyde + NAD+ + H2O <=> Indole-3-acetate + NADH + H+ (R02678, EC 1.2.1.3). Catalysed by aldehyde dehydrogenase (NAD+): Aldh, 135199003, 135213792; aldehyde dehydrogenase family 9 member A1: 135226539; aldehyde dehydrogenase family 7 member A1: Aldh7A1.
- 3,4-Dihydroxyphenylacetaldehyde <=> 3,4-Dihydroxyphenylacetate. 3,4-Dihydroxyphenylacetaldehyde + NAD+ + H2O <=> 3,4-Dihydroxyphenylacetate + NADH + H+ (R03300, EC 1.2.1.5). Catalysed by aldehyde dehydrogenase (NAD(P)+): 135195675, 135200188.
- 3,4-Dihydroxyphenylacetaldehyde <=> 3,4-Dihydroxyphenylacetate. 3,4-Dihydroxyphenylacetaldehyde + NADP+ + H2O <=> 3,4-Dihydroxyphenylacetate + NADPH + H+ (R03302, EC 1.2.1.5). Catalysed by aldehyde dehydrogenase (NAD(P)+): 135195675, 135200188.
- L-Formylkynurenine <=> Formylanthranilate. L-Formylkynurenine + H2O <=> Formylanthranilate + L-Alanine (R03936, EC 3.7.1.3). Catalysed by kynureninase: 135214302, 135216022.
- Formylanthranilate <=> Anthranilate. Formylanthranilate + H2O <=> Formate + Anthranilate (R00988, EC 3.5.1.9). Catalysed by arylformamidase: 135207463.
- Anthranilate <=> L-Kynurenine. L-Kynurenine + H2O <=> Anthranilate + L-Alanine (R00987, EC 3.7.1.3). Catalysed by kynureninase: 135214302, 135216022.
- L-Kynurenine <=> 4-(2-Aminophenyl)-2,4-dioxobutanoate. L-Kynurenine + 2-Oxoglutarate <=> 4-(2-Aminophenyl)-2,4-dioxobutanoate + L-Glutamate (R01956, EC 2.6.1.7). Catalysed by kynurenine---oxoglutarate transaminase / cysteine-S-conjugate beta-lyase / glutamine---phenylpyruvate transaminase: Kyat; kynurenine/2-aminoadipate aminotransferase: 135202390, 135221099, 135224730, 135225697.
- 3-Hydroxyanthranilate <=> Cinnavalininate. 2 3-Hydroxyanthranilate + 4 Oxygen <=> Cinnavalininate + 2 Superoxide + 2 Hydrogen peroxide + 2 H+ (R02670, EC 1.11.1.6). Catalysed by catalase: 135205829.
- Nicotinate D-ribonucleotide <=> Nicotinate. Nicotinate D-ribonucleotide + Diphosphate + ADP + Orthophosphate <=> Nicotinate + 5-Phospho-alpha-D-ribose 1-diphosphate + ATP + H2O + H+ (R01724, EC 6.3.4.21). Catalysed by nicotinate phosphoribosyltransferase: 135213606, 135213607.
- Nicotinamide <=> 1-Methylnicotinamide. S-Adenosyl-L-methionine + Nicotinamide + H+ <=> S-Adenosyl-L-homocysteine + 1-Methylnicotinamide (R01269, EC 2.1.1.1). Catalysed by nicotinamide N-methyltransferase: 135225015.
- Nicotinate D-ribonucleotide <=> Deamino-NAD+. Deamino-NAD+ + H2O <=> AMP + Nicotinate D-ribonucleotide (R03004, EC 3.6.1.22, 3.6.1.9). Catalysed by ectonucleotide pyrophosphatase/phosphodiesterase family member 1/3: 135198381, 135218513, 135221461, 135221659, 135221660; NAD+ diphosphatase: 135219093.
- Nicotinate D-ribonucleotide <=> Nicotinate D-ribonucleoside. Nicotinate D-ribonucleotide + H2O <=> Nicotinate D-ribonucleoside + Orthophosphate (R03346, EC 3.1.3.5). Catalysed by 5'-nucleotidase: Nt5b, 135224302; 5'-nucleotidase: 135224314.
- Nicotinate D-ribonucleoside <=> Nicotinate. Nicotinate D-ribonucleoside + Orthophosphate <=> Nicotinate + alpha-D-Ribose 1-phosphate + H+ (R02295, EC 2.4.2.1). Catalysed by purine-nucleoside phosphorylase: 135218313.
- Nicotinate D-ribonucleotide <=> Nicotinate D-ribonucleoside. Nicotinate D-ribonucleotide + ADP <=> Nicotinate D-ribonucleoside + ATP (R03347, EC 2.7.1.173). Catalysed by nicotinamide/nicotinate riboside kinase: 135212095, 135212935.
- NAD+ <=> Nicotinamide. NAD+ + H2O <=> Nicotinamide + ADP-ribose (R00102, EC 3.2.2.6). Catalysed by NAD(+) hydrolase SARM1: Sarm (135219691).
- NAD+ <=> NADP+. ATP + NAD+ <=> ADP + NADP+ (R00104, EC 2.7.1.23). Catalysed by NAD+ kinase: 135196417, Nadk2 (135219355).
- NAD+ <=> Nicotinamide. NAD+ + Histone N6-acetyl-L-lysine + H2O <=> Nicotinamide + Histone-L-lysine + O-Acetyl-ADP-ribose + H+ (R10633, EC 2.3.1.286). Catalysed by NAD-dependent protein deacetylase sirtuin 1: Sirt1 (135205672); NAD-dependent protein deacetylase sirtuin 2: 135194884; NAD-dependent protein deacetylase sirtuin 3: 135225842; NAD-dependent protein deacetylase/lipoamidase sirtuin 4: 135209575, 135209578; NAD-dependent protein deacetylase sirtuin 5: 135219104; NAD-dependent protein deacetylase sirtuin 6: Sirt6 (135203785).
- NAD+ <=> Nicotinamide. NAD+ + Protein N6-acetyl-L-lysine + H2O <=> Nicotinamide + Protein lysine + O-Acetyl-ADP-ribose + H+ (R10634, EC 2.3.1.286). Catalysed by NAD-dependent protein deacetylase sirtuin 1: Sirt1; NAD-dependent protein deacetylase sirtuin 2: 135194884; NAD-dependent protein deacetylase sirtuin 3: 135225842; NAD-dependent protein deacetylase/lipoamidase sirtuin 4: 135209575, 135209578; NAD-dependent protein deacetylase sirtuin 5: 135219104; NAD-dependent protein deacetylase sirtuin 6: Sirt6.
- NAD+ <=> NADP+. NADPH + NAD+ + H+ <=> NADP+ + NADH + H+ (R13176, EC 7.1.1.1). Catalysed by proton-translocating NAD(P)+ transhydrogenase: 135211784.
- dGDP <=> dGTP. dGTP + Pyruvate <=> dGDP + Phosphoenolpyruvate (R01858, EC 2.7.1.40). Catalysed by pyruvate kinase: 135195639.
- dGDP <=> dGMP. ATP + dGMP <=> ADP + dGDP (R02090, EC 2.7.4.8). Catalysed by guanylate kinase: 135212465.
- dCDP <=> dCMP. ATP + dCMP <=> ADP + dCDP (R01665, EC 2.7.4.14). Catalysed by UMP-CMP kinase: Dak1.
- dCDP <=> dCMP. dCDP + H2O <=> dCMP + Orthophosphate (R01667, EC 3.6.1.12). Catalysed by dCTP diphosphatase: 135212478.
- Links Enzyme N6-(lipoyl)lysine + 4-Methyl-2-oxopentanoate and [Dihydrolipoyllysine-residue (2-methylpropanoyl)transferase] S-(3-methylbutanoyl)dihydrolipoyllysine. 4-Methyl-2-oxopentanoate + Enzyme N6-(lipoyl)lysine <=> [Dihydrolipoyllysine-residue (2-methylpropanoyl)transferase] S-(3-methylbutanoyl)dihydrolipoyllysine + CO2 (R01702, EC 1.2.4.4). Catalysed by 2-oxoisovalerate dehydrogenase E1 component subunit alpha: 135211861, 135211863; 2-oxoisovalerate dehydrogenase E1 component subunit beta: 135216477, 135216770.
- L-Alanine <=> D-Alanine (R00401, EC 5.1.1.1). Catalysed by alanine racemase: 135218316.
- L-Arginine <=> N(omega)-Hydroxyarginine. L-Arginine + Oxygen + NADPH + H+ <=> N(omega)-Hydroxyarginine + NADP+ + H2O (R00558, EC 1.14.13.39). Catalysed by nitric-oxide synthase, brain: 135208562, 135208564, 135208569, Nos (135225877).
- N(omega)-Hydroxyarginine <=> Nitric oxide. NADPH + 2 N(omega)-Hydroxyarginine + 2 Oxygen + H+ <=> NADP+ + 2 Nitric oxide + 2 L-Citrulline + 2 H2O (R00111, EC 1.14.13.39). Catalysed by nitric-oxide synthase, brain: 135208562, 135208564, 135208569, Nos.
- 4-Aminobutanoate <=> Homocarnosine. Homocarnosine + H2O <=> 4-Aminobutanoate + L-Histidine (R01992, EC 3.4.13.18). Catalysed by cytosolic nonspecific dipeptidase: Cndp2.
- 4-Guanidinobutanoate <=> 4-Aminobutanoate. 4-Guanidinobutanoate + H2O <=> 4-Aminobutanoate + Urea (R01990, EC 3.5.3.7). Catalysed by taurocyamine/4-guanidinobutanoate/3-guanidinopropanoate hydrolase: 135213857.
- D-Arginine <=> 5-Guanidino-2-oxopentanoate. D-Arginine + H2O + Oxygen <=> 5-Guanidino-2-oxopentanoate + Ammonia + Hydrogen peroxide (R02923, EC 1.4.3.3). Catalysed by D-amino-acid oxidase: Daao2.
- L-Citrulline <=> L-Arginine. 2 L-Arginine + 4 Oxygen + 3 NADPH + 3 H+ <=> 2 Nitric oxide + 2 L-Citrulline + 3 NADP+ + 4 H2O (R00557, EC 1.14.13.39). Catalysed by nitric-oxide synthase, brain: 135208562, 135208564, 135208569, Nos.
- Pyridoxal phosphate <=> Pyridoxamine phosphate. Pyridoxamine phosphate + H2O + Oxygen <=> Pyridoxal phosphate + Ammonia + Hydrogen peroxide (R00277, EC 1.4.3.5). Catalysed by pyridoxamine 5'-phosphate oxidase: 135211231.
- Pyridoxamine phosphate <=> Pyridoxamine. ATP + Pyridoxamine <=> ADP + Pyridoxamine phosphate (R02493, EC 2.7.1.35). Catalysed by pyridoxine kinase: 135195498.
- Pyridoxamine phosphate <=> Pyridoxamine. Pyridoxamine + Orthophosphate <=> Pyridoxamine phosphate + H2O (R02494, EC 3.1.3.74). Catalysed by pyridoxal phosphate phosphatase PHOSPHO2: 135219967.
- D-Gluconic acid <=> D-Glucono-1,5-lactone. D-Glucono-1,5-lactone + H2O <=> D-Gluconic acid (R01519, EC 3.1.1.17). Catalysed by gluconolactonase: 135216794, 135218675.
- Androstenedione <=> 5alpha-Androstane-3,17-dione. 5alpha-Androstane-3,17-dione + NADP+ <=> Androstenedione + NADPH + H+ (R10242, EC 1.3.1.22). Catalysed by 3-oxo-5-alpha-steroid 4-dehydrogenase 1: 135225707; 3-oxo-5-alpha-steroid 4-dehydrogenase 3 / polyprenol reductase: 135213625.
- Androsterone <=> Androsterone glucuronide. Androsterone + UDP-glucuronate <=> Androsterone glucuronide + UDP (R02478, EC 2.4.1.17). Catalysed by glucuronosyltransferase: 135207970, 135213027, 135213423, 135219866, 135221087.
- Estrone <=> Estrone 3-sulfate. 3'-Phosphoadenylyl sulfate + Estrone <=> Adenosine 3',5'-bisphosphate + Estrone 3-sulfate (R02350, EC 2.8.2.4). Catalysed by estrone sulfotransferase: 135211054.
- Estrone <=> Estradiol-17beta. Estradiol-17beta + NAD+ <=> Estrone + NADH + H+ (R02352, EC 1.1.1.62). Catalysed by 17beta-estradiol 17-dehydrogenase / very-long-chain 3-oxoacyl-CoA reductase: spidey (135214816); 17beta-estradiol 17-dehydrogenase / 3alpha(17beta)-hydroxysteroid dehydrogenase (NAD+) / 3-oxoacyl-[acyl-carrier protein] reductase alpha subunit: 135219958, 135222626, 135226416.
- Testosterone <=> Androstenediol. Testosterone + H+ + NADH <=> Androstenediol + NAD+ (R02499, EC 1.1.1.145, 5.3.3.1). Catalysed by 3beta-hydroxy-Delta5-steroid dehydrogenase / steroid Delta-isomerase: 135202439.

Name of this pathway: Metabolic pathways - Macrobrachium nipponense (oriental river prawn)
KEGG pathway mnz01100
